Glutathione metabolism in Escherichia coli O157 H7 str EC4009
Subsystem of AGORA2 Escherichia coli O157 H7 str EC4009, a genome-scale metabolic model of Escherichia coli O157 H7 str EC4009, version 2.01. It holds 8 reactions and 12 genes.

- L-3-Cyanoalanine + L-glutamate + H+ ⇌ gamma-Glutamyl-beta-cyanoalanine + H2O in the cytosol. (5-Glutamyl)-peptide:amino-acid 5-glutamyltransferase (EC 2.3.2.2), encoded by EC4009_RS0107980.
- L-3-Cyanoalanine + L-glutamate + 2 H+ → gamma-Glutamyl-3-aminopropiononitrile + CO2 + H2O in the cytosol. (5-Glutamyl)-peptide:amino-acid 5-glutamyltransferase (EC 2.3.2.2), encoded by EC4009_RS0107980.
- L-cysteinylglycine + H2O → L-cysteine + Glycine in the cytosol. Alanyl Aminopeptidase (Cys-Gly) (EC 3.4.11.1, 3.4.11.2, 3.4.11.23, 3.4.13.-, 3.4.13.18), encoded by EC4009_RS0115350 or EC4009_RS0116820 or EC4009_RS0123115 or EC4009_RS0102165 or EC4009_RS0122885 or EC4009_RS0124335 or EC4009_RS0116575.
- ATP + L-cysteine + L-glutamate → ADP + gamma-L-Glutamyl-L-cysteine + H+ + phosphate in the cytosol. Gamma-Glutamylcysteine Synthetase (EC 6.3.2.2), encoded by EC4009_RS0103020.
- ATP + gamma-L-Glutamyl-L-cysteine + Glycine → ADP + Reduced glutathione + H+ + phosphate in the cytosol. Glutathione Synthetase (EC 6.3.2.3), encoded by EC4009_RS0119270.
- 2 Reduced glutathione + Hydrogen peroxide → Oxidized glutathione + 2 H2O in the cytosol. Glutathione Peroxidase (EC 1.11.1.9), encoded by EC4009_RS0121485.
- 2 Reduced glutathione + NADP+ ⇌ Oxidized glutathione + H+ + NADPH in the cytosol. glutathione disulfide reductase (EC 1.8.1.7), encoded by EC4009_RS0107575.
- L-cysteinylglycine + L-glutamate → Reduced glutathione + H2O in the cytosol. Gamma-glutamyltransferase (EC 2.3.2.2), encoded by EC4009_RS0107980.

Genes: EC4009_RS0107980, EC4009_RS0115350, EC4009_RS0116820, EC4009_RS0123115, EC4009_RS0102165, EC4009_RS0122885, EC4009_RS0124335, EC4009_RS0116575, EC4009_RS0103020, EC4009_RS0121485, EC4009_RS0107575, EC4009_RS0119270